KBase model GCF_000024565.1: Pentose and glucuronate interconversions
Organism: Streptobacillus moniliformis DSM 12112
9 reactions and 6 genes.
The model file names no subsystems; reactions are grouped by the subsystem or pathway that their identifiers have in BiGG, VMH, KEGG or MetaCyc, so a group may be only a fragment of its pathway.

- L-ribulose-5-phosphate ⇌ D-Xylulose5-phosphate in the cytosol. L-ribulose-5-phosphate 4-epimerase (EC 5.1.3.4), encoded by araD.
- UTP + Glucose-1-phosphate ⇌ PPi + UDP-glucose in the cytosol. UTP:alpha-D-glucose-1-phosphate uridylyltransferase (EC 2.7.7.9), encoded by galU.
- D-Galacturonate ⇌ D-Tagaturonate in the cytosol. D-Galacturonate aldose-ketose-isomerase (EC 5.3.1.12), encoded by uxaC.
- NAD + D-Mannonate ⇌ NADH + H+ + D-Fructuronate in the cytosol. D-Mannonate:NAD+ 5-oxidoreductase (EC 1.1.1.57), encoded by SMON_RS06650.
- Glucuronate ⇌ D-Fructuronate in the cytosol. D-glucuronate aldose-ketose-isomerase (EC 5.3.1.12), encoded by uxaC.
- NADP + L-Lyxitol ⇌ NADPH + H+ + L-Arabinose in the cytosol. L-Arabitol:NADP+ 1-oxidoreductase (EC 1.1.1.21), encoded by SMON_RS06555.
- D-Mannonate → H2O + 2-keto-3-deoxygluconate in the cytosol. D-mannonate hydro-lyase (EC 4.2.1.8), encoded by uxuA.
- ADP + H+ + D-Ribulose5-phosphate → ATP + D-Ribulose in the cytosol. ATP:D-ribulose 5-phosphotransferase (EC 2.7.1.16, 2.7.1.47), no gene assigned.
- H2O + NADP + 2,5-Dioxopentanoate → NADPH + 2-Oxoglutarate + 2 H+ in the cytosol. 2,5-dioxopentanoate:NADP+ 5-oxidoreductase (EC 1.2.1.26, 1.2.1.3), no gene assigned.

Genes: araD, galU, uxaC, SMON_RS06650, SMON_RS06555, uxuA